Nucleotides in an organism or community that the file does not name
Subsystem of SRR9206497.asm1 (Gibbons-Lab/2021_microbiome_course_data), a genome-scale metabolic model of an organism or community that the file does not name. It holds 7 reactions and 6 genes.
The model file names no subsystems; reactions are grouped by the subsystem or pathway that their identifiers have in BiGG, VMH, KEGG or MetaCyc, so a group may be only a fragment of its pathway.

reaction | equation | compartment | EC | gene rule | PMID
Adenylate kinase (d form) | DAMP + DATP <-> 2 DADP | cytosol | - | k141_0_32 | -
3'-Phospho-5'-adenylyl sulfate 3'-phosphohydrolase | H2O + 3'-Phosphoadenylyl sulfate -> Adenosine 5'-phosphosulfate + Phosphate | cytosol | 3.1.3.7 | k141_110_7 | -
Adenylate kinase | CMP + CTP <-> 2 CDP | cytosol | - | k141_0_32 | -
Adenylate kinase | CTP + DCMP <-> CDP + DCDP | cytosol | - | k141_0_32 | -
Nucleoside-diphosphatase (dUDP) | DUDP + H2O -> DUMP + H+ + Phosphate | cytosol | 3.6.1.23 | k141_69_64 | -
Nucleoside-diphosphate kinase (ATP dIDP) | ATP + DIDP; 2'-deoxyinosine-5'-diphosphate(3-) <-> ADP + DITP(4-) | cytosol | 2.7.4.6 | k141_0_32 | -
Sulfate adenylyltransferase | ATP + H+ + Sulfate -> Adenosine 5'-phosphosulfate + Diphosphate | cytosol | 2.7.7.4 | k141_110_9 or (k141_110_10 and k141_110_11) | -